Alternate Carbon Metabolism in Cereibacter sphaeroides ATCC 17029
Subsystem of Rhodobacter sphaeroides ATCC 17029 (jmcamza/biotech-strains-gems), a genome-scale metabolic model of Cereibacter sphaeroides ATCC 17029. It holds 114 reactions and 107 genes.
The model file names no subsystems; reactions are grouped by the subsystem or pathway that their identifiers have in BiGG, VMH, KEGG or MetaCyc, so a group may be only a fragment of its pathway.

- H+ + NADH + 2-Dehydro-D-gluconate -> D-Gluconate + NAD+ in the cytosol. 2-dehydro-D-gluconate reductase (NADH), encoded by WP_011842022.1.
- 5-Dehydro-D-gluconate + H+ + NADPH <-> D-Gluconate + NADP+ in the cytosol. 5-dehydro-D-gluconate reductase (EC 1.1.1.69), encoded by WP_011842508.1.
- H+ + NADPH + 2-Dehydro-D-gluconate -> D-Gluconate + NADP+ in the cytosol. 2-dehydro-D-gluconate reductase (NADPH) (EC 1.1.1.215), encoded by WP_011842022.1.
- D-Ribulose 5-phosphate <-> D-Arabinose 5-phosphate in the cytosol. Arabinose-5-phosphate isomerase (EC 5.3.1.13), encoded by WP_011841901.1.
- N-acetylmuramate 6-phosphate + H2O -> N-Acetyl-D-glucosamine 6-phosphate + D-Lactate in the cytosol. N-acetylmuramate 6-phosphate hydrolase (EC 4.2.1.126), no gene assigned.
- N-Acetyl-D-glucosamine 6-phosphate + H2O -> Acetate + D-Glucosamine 6-phosphate in the cytosol. N-acetylglucosamine-6-phosphate deacetylase (EC 3.5.1.25), encoded by WP_011841989.1.
- Methanol + NAD+ <-> Formaldehyde + H+ + NADH in the cytosol. Alcohol dehydrogenase (methanol) (EC 1.1.1.244), encoded by WP_011842053.1.
- D-Glyceraldehyde + H+ + NADH <-> Glycerol + NAD+ in the cytosol. Alcohol dehydrogenase (glycerol) (EC 1.1.1.72), encoded by WP_011840734.1 or WP_011840887.1.
- ATP + Glycerol -> ADP + Glycerol 3-phosphate + H+ in the cytosol. Glycerol kinase (EC 2.7.1.30), encoded by WP_011840942.1.
- Glycerol 3-phosphate + NADP+ <-> Dihydroxyacetone phosphate + H+ + NADPH in the cytosol. Glycerol-3-phosphate dehydrogenase (NADP) (EC 1.1.1.94), encoded by WP_011840212.1.
- D-Tagatose 1,6-biphosphate <-> Dihydroxyacetone phosphate + Glyceraldehyde 3-phosphate in the cytosol. Tagatose-bisphosphate aldolase (EC 4.1.2.40), no gene assigned.
- 2-Dehydro-3-deoxy-D-galactonate 6-phosphate <-> Glyceraldehyde 3-phosphate + Pyruvate in the cytosol. 2-dehydro-3-deoxy-6-phosphogalactonate aldolase (EC 4.1.2.55), encoded by WP_080517374.1.
- NAD+ + Butanol <-> Butanal + H+ + NADH in the cytosol. Alcohol dehydrogenase (butanol) (EC 1.1.1, 1.1.1.-), encoded by WP_011840734.1 or WP_011842053.1.
- Butanal + H2O + NAD+ -> Butyrate (n-C4:0) + 2 H+ + NADH in the cytosol. Aldehyde dehydrogenase (butanal, NAD), encoded by WP_011842384.1.
- Allantoate + 2 H+ + 2 H2O -> CO2 + 2 Ammonium + (-)-Ureidoglycolate in the cytosol. Allantoate amidohydrolase (EC 3.5.3.9), encoded by WP_011842081.1.
- D-Altronate -> 2-Dehydro-3-deoxy-D-gluconate + H2O in the cytosol. Altronate hydrolase (EC 4.2.1.7), encoded by WP_011840277.1.
- 2-Dehydro-3-deoxy-D-gluconate + ATP -> 2-Dehydro-3-deoxy-D-gluconate 6-phosphate + ADP + H+ in the cytosol. 2-dehydro-3-deoxygluconokinase (EC 2.7.1.45), encoded by WP_043828126.1.
- D Arabinose <-> D-Ribulose in the cytosol. L-fucose isomerase (EC 5.3.1.3), encoded by WP_043828202.1.
- H2O + Cyclic diguanosine monophosphate -> H+ + 5-Phosphoguanylyl(3->5)guanosine in the cytosol. 3,5-cyclic-nucleotide phosphodiesterase, encoded by WP_002719770.1 or WP_011840262.1 or WP_011841157.1 or WP_011841479.1 or WP_011842682.1 or WP_043828106.1.
- Cytidine + H2O -> Cytosine + D-Ribose in the cytosol. Cytidine hydrolase (EC 3.2.2.8), encoded by WP_009565414.1.
- ATP + D-Ribose -> ADP + H+ + Alpha-D-Ribose 5-phosphate in the cytosol. Ribokinase (EC 2.7.1.15), encoded by WP_011841010.1 or WP_011841936.1.
- Alpha-D-Ribose 1-phosphate <-> Alpha-D-Ribose 5-phosphate in the cytosol. Phosphopentomutase (EC 5.4.2, 5.4.2.2, 5.4.2.7), encoded by WP_011840267.1 or WP_011841081.1 or WP_011841706.1.
- 2,4-Dihydroxyhept-2-enedioate -> Pyruvate + Succinic semialdehyde in the cytosol. 2,4-dihydroxyhept-2-ene-1,7-dioic acid aldolase (EC 4.1.2.52), encoded by WP_011842334.1 and WP_011842612.1.
- ATP + Deoxyribose -> 2-Deoxy-D-ribose 5-phosphate + ADP + H+ in the cytosol. Deoxyribokinase (EC 2.7.1.15), encoded by WP_011339573.1 or WP_011841936.1.
- 2-Deoxy-D-ribose 5-phosphate -> Acetaldehyde + Glyceraldehyde 3-phosphate in the cytosol. Deoxyribose-phosphate aldolase (EC 4.1.2.4), encoded by WP_011842383.1.
- Acetaldehyde + H2O + NAD+ -> Acetate + 2 H+ + NADH in the cytosol. Aldehyde dehydrogenase (acetaldehyde, NAD) (EC 1.2.1.5), encoded by WP_011841984.1 or WP_011842150.1 or WP_011842332.1 or WP_011842384.1.
- 2-Deoxy-D-ribose 1-phosphate <-> 2-Deoxy-D-ribose 5-phosphate in the cytosol. Phosphopentomutase 2 (deoxyribose) (EC 5.4.2.7), encoded by WP_011840267.1.
- Formyl-CoA + Oxalate <-> Formate + Oxalyl-CoA in the cytosol. Formyl-CoA Transferase (EC 2.8.3.16), encoded by WP_011840177.1.
- ATP + D-Fructose 1-phosphate -> ADP + D-Fructose 1,6-bisphosphate + H+ in the cytosol. Fructose-1-phosphate kinase (EC 2.7.1.56), encoded by WP_011840355.1.
- Glycerol 2-phosphate + H2O -> Glycerol + Phosphate in the cytosol. Glycerol-2-phosphate phosphatase (EC 3.1.3.19), encoded by WP_002719321.1.
- D-Galactonate -> 2-Dehydro-3-deoxy-D-galactonate + H2O in the cytosol. Galactonate dehydratase (EC 4.2.1.6), encoded by WP_011842510.1 or WP_080517374.1.
- 2-Dehydro-3-deoxy-D-galactonate + ATP -> 2-Dehydro-3-deoxy-D-galactonate 6-phosphate + ADP + H+ in the cytosol. 2-dehydro-3-deoxygalactonokinase (EC 2.7.1.58), encoded by WP_011840127.1 or WP_011842502.1.
- ATP + D-Galactose <-> ADP + Alpha-D-Galactose 1-phosphate + H+ in the cytosol. Galactokinase (EC 2.7.1.6), no gene assigned.
- Beta D-Galactose -> D-Galactose in the periplasm. Aldose-1-epimerase (EC 5.1.3.3), encoded by WP_011840059.1.
- D-Glucarate -> 5-Dehydro-4-deoxy-D-glucarate + H2O in the cytosol. Glucarate dehydratase (EC 4.2.1.40), encoded by WP_011842032.1.
- 5-Dehydro-4-deoxy-D-glucarate -> 2-Hydroxy-3-oxopropanoate + Pyruvate in the cytosol. 5-dehydro-4-deoxyglucarate aldolase (EC 4.1.2.20), encoded by WP_011842612.1.
- Hydroxypyruvate <-> 2-Hydroxy-3-oxopropanoate in the cytosol. Hydroxypyruvate isomerase (EC 5.3.1.22), encoded by WP_011842344.1.
- 2-Hydroxy-3-oxopropanoate + H+ + NADH <-> (R)-Glycerate + NAD+ in the cytosol. Tartronate semialdehyde reductase (EC 1.1.1.60), encoded by WP_011841021.1.
- Galactitol 1-phosphate + NAD+ <-> H+ + NADH + D-Tagatose 6-phosphate in the cytosol. Galactitol-1-phosphate dehydrogenase (EC 1.1.1.251, 1.1.1.), encoded by WP_043828131.1.
- ATP + D-Tagatose 6-phosphate -> ADP + H+ + D-Tagatose 1,6-biphosphate in the cytosol. Phosphofructokinase (EC 2.7.1.56), encoded by WP_011337406.1 or WP_011840355.1.
- D-Glucuronate <-> D-Fructuronate in the cytosol. Glucuronate isomerase (D-glucuronate) (EC 5.3.1.12), encoded by WP_011841464.1.
- D-Mannonate + NAD+ <-> D-Fructuronate + H+ + NADH in the cytosol. Mannonate oxidoreductase (EC 1.1.1.57), encoded by WP_011841461.1.
- D-Galacturonate <-> D-Tagaturonate in the cytosol. Glucuronate isomerase (D-galacturonate) (EC 5.3.1.12), encoded by WP_011841464.1.
- D-Altronate + NAD+ <-> H+ + NADH + D-Tagaturonate in the cytosol. Tagaturonate reductase (EC 1.1.1.58), encoded by WP_011840276.1.
- ATP + D-Mannose -> ADP + H+ + D-Mannose 6-phosphate in the cytosol. Hexokinase (D-mannose:ATP) (EC 2.7.1.7), encoded by WP_011840150.1.
- D-Mannose 6-phosphate <-> D-Fructose 6-phosphate in the cytosol. Mannose-6-phosphate isomerase (EC 5.3.1.8), encoded by WP_011842581.1.
- D-Mannose 1-phosphate <-> D-Mannose 6-phosphate in the cytosol. Phosphomannomutase (EC 5.4.2.8), encoded by WP_011841706.1.
- H+ + Hydroxypyruvate + NADH -> (R)-Glycerate + NAD+ in the cytosol. Hydroxypyruvate reductase (NADH) (EC 1.1.1.81), encoded by WP_011338899.1 or WP_011840730.1 or WP_011841413.1 or WP_011842022.1 or WP_011842077.1 or WP_011842082.1.
- H+ + Hydroxypyruvate + NADPH -> (R)-Glycerate + NADP+ in the cytosol. Hydroxypyruvate reductase (NADPH) (EC 1.1.1.81), encoded by WP_011842022.1 or WP_011842077.1.
- 5-Dehydro-D-gluconate + H+ + NADH <-> L-Idonate + NAD+ in the cytosol. L-idonate 5-dehydrogenase (EC 1.1.1.366), encoded by WP_043828506.1.
- 5-Dehydro-D-gluconate + H+ + NADPH -> L-Idonate + NADP+ in the cytosol. L-indonate 5-dehydrogenase (NADP) (EC 1.1.1.264), encoded by WP_043828506.1.
- Myo-Inositol + NADP+ <-> H+ + NADPH + 2-Inosose in the cytosol. Ketoinositol reductase, encoded by WP_011842343.1.
- H2O + L-Lactaldehyde + NAD+ -> 2 H+ + L-Lactate + NADH in the cytosol. Lactaldehyde dehydrogenase (EC 1.2.1.22), encoded by WP_011840735.1 or WP_011840887.1 or WP_011842384.1.
- H+ + L-Lactaldehyde + NADH <-> (S)-Propane-1,2-diol + NAD+ in the cytosol. Lacaldehyde reductase (S-propane-1,2-diol forming) (EC 1.1.1.77), encoded by WP_011840941.1 or WP_011842053.1.
- D-Malate + NAD+ -> CO2 + NADH + Pyruvate in the cytosol. Malate decarboxylating oxidoreductase (decarboxylating) (EC 1.1.1.83), encoded by WP_011842035.1 or WP_011842036.1.
- 2-Methylcitrate -> Cis-2-Methylaconitate + H2O in the cytosol. 2-methylcitrate dehydratase (EC 4.2.1.79), encoded by WP_011842473.1.
- Cis-2-Methylaconitate + H2O <-> Methylisocitrate in the cytosol. 2-methylisocitrate dehydratase (EC 4.2.1.99), encoded by WP_011840366.1.
- D-Mannonate -> 2-Dehydro-3-deoxy-D-gluconate + H2O in the cytosol. D-mannonate hydrolyase (EC 4.2.1.8), encoded by WP_011841658.1.
- ATP + CoA + Phenylacetic acid -> AMP + Phenylacetyl-CoA + Diphosphate in the cytosol. Phenylacetate-CoA ligase (EC 6.2.1.30), encoded by WP_011842537.1.
- H+ + NADPH + O2 + Phenylacetyl-CoA -> H2O + NADP+ + Ring 1,2-epoxyphenylacetyl-CoA in the cytosol. Ring 1,2-phenylacetyl-CoA epoxidase (NADPH), no gene assigned.
- Ring 1,2-epoxyphenylacetyl-CoA <-> 2-oxepin-2(3H)-ylideneacetyl-CoA in the cytosol. Ring 1,2-epoxyphenylacetyl-CoA isomerase (oxepin-CoA forming), encoded by WP_011840924.1.
- 2-oxepin-2(3H)-ylideneacetyl-CoA + 2 H2O + NADP+ -> 3-oxo-5,6-dehydrosuberyl-CoA + 2 H+ + NADPH in the cytosol. Oxepin-CoA hydrolase/ 3-oxo-5,6-dehydrosuberyl-CoA semialdehyde dehydrogenase (NADP+), encoded by WP_002719468.1.
- 3-oxo-5,6-dehydrosuberyl-CoA + CoA -> 2,3-dehydroadipyl-CoA + Acetyl-CoA in the cytosol. 3-oxo-5,6-dehydrosuberyl-CoA thiolase (EC 2.3.1.223), encoded by WP_011840924.1 and WP_011842153.1.
- 2,3-dehydroadipyl-CoA + H2O <-> (3S)-3-Hydroxyadipyl-CoA in the cytosol. 2,3-dehydroadipyl-CoA hydratase (EC 4.2.1.17), encoded by WP_011842425.1 or WP_011842519.1.
- (3S)-3-Hydroxyadipyl-CoA + NAD+ <-> H+ + NADH + 3-Oxoadipyl-CoA in the cytosol. 3-hydroxyadipyl-CoA dehydrogenase (NAD+) (EC 1.1.1.35), no gene assigned.
- 2-Phosphoglycolate + H2O -> Glycolate + Phosphate in the cytosol. Phosphoglycolate phosphatase (EC 3.1.3.18), encoded by WP_002721819.1 or WP_002721822.1 or WP_011840845.1.
- Glycolate + Ubiquinone-8 -> Glyoxylate + Ubiquinol-8 in the cytosol. Glycolate oxidase, encoded by (WP_011841821.1 and WP_011841822.1) or (WP_011841820.1 and WP_011841821.1 and WP_011841822.1).
- Glycolate + Menaquinone 8 -> Glyoxylate + Menaquinol 8 in the cytosol. Glycolate oxidase, encoded by (WP_011841821.1 and WP_011841822.1) or (WP_011841820.1 and WP_011841821.1 and WP_011841822.1).
- 2-Demethylmenaquinone 8 + Glycolate -> 2-Demethylmenaquinol 8 + Glyoxylate in the cytosol. Glycolate oxidase, encoded by (WP_011841821.1 and WP_011841822.1) or (WP_011841820.1 and WP_011841821.1 and WP_011841822.1).
- D-Glucose 1-phosphate <-> D-Glucose 6-phosphate in the cytosol. Phosphoglucomutase (EC 5.4.2.5), encoded by WP_011841706.1 or WP_011841749.1.
- D-Glucose 6-phosphate + UDPglucose -> H+ + Alpha,alpha'-Trehalose 6-phosphate + UDP in the cytosol. Alpha,alpha-trehalose-phosphate synthase (UDP-forming) (EC 2.4.1.15), encoded by WP_002721219.1.
- H2O + Alpha,alpha'-Trehalose 6-phosphate -> D-Glucose 6-phosphate + D-Glucose in the cytosol. Trehalose-6-phosphate hydrolase (EC 3.2.1.93), encoded by WP_011840128.1.
- D-Glucose <-> D-Fructose in the cytosol. Xylose isomerase (EC 5.3.1.5), encoded by WP_011841913.1.
- ATP + D-Fructose -> ADP + D-Fructose 6-phosphate + H+ in the cytosol. Hexokinase (D-fructose:ATP) (EC 2.7.1.4), encoded by WP_011840150.1 or WP_011840696.1.
- H2O + Alpha,alpha'-Trehalose 6-phosphate -> Phosphate + Trehalose in the cytosol. Trehalose-phosphatase (EC 3.1.3.12), encoded by WP_002721219.1 or WP_011841783.1.
- Trehalose <-> Maltose in the cytosol. Maltose trehalose isomerase (EC 5.4.99.16), encoded by WP_011840806.1 or WP_043828307.1.
- Maltose + Maltotriose -> D-Glucose + Maltotetraose in the cytosol. Amylomaltase (maltotriose) (EC 2.4.1.25), encoded by WP_011840810.1.
- Maltose + Maltotetraose -> D-Glucose + Maltopentaose in the cytosol. Amylomaltase (maltotetraose) (EC 2.4.1.25), encoded by WP_011840810.1.
- Maltose + Maltopentaose -> D-Glucose + Maltohexaose in the cytosol. Amylomaltase (maltopentaose) (EC 2.4.1.25), encoded by WP_011840810.1.
- Maltose + Maltohexaose -> D-Glucose + Maltoheptaose in the cytosol. Amylomaltase (maltohexaose) (EC 2.4.1.25), encoded by WP_011840810.1.
- H2O + Maltoheptaose -> D-Glucose + Maltohexaose in the cytosol. Maltodextrin glucosidase (maltoheptaose) (EC 3.2.1.20), encoded by WP_011840128.1.
- H2O + Maltohexaose -> D-Glucose + Maltopentaose in the cytosol. Maltodextrin glucosidase (maltohexaose) (EC 3.2.1.20), encoded by WP_011840128.1.
- H2O + Maltopentaose -> D-Glucose + Maltotetraose in the cytosol. Maltodextrin glucosidase (maltopentaose) (EC 3.2.1.74), encoded by WP_011840128.1.
- H2O + Maltotetraose -> D-Glucose + Maltotriose in the cytosol. Maltodextrin glucosidase (maltotetraose), encoded by WP_011840128.1.
- H2O + Maltotriose -> D-Glucose + Maltose in the cytosol. Maltodextrin glucosidase (maltotriose) (EC 3.2.1.20), encoded by WP_011840128.1.
- Maltotetraose -> Maltosyltrehalose in the cytosol. Maltooligosyltrehalose synthase (maltotetraose), encoded by WP_011840811.1.
- H2O + Maltosyltrehalose -> Maltose + Trehalose in the cytosol. Maltooligosyltrehalose trehalohydrolase (maltosyltrehalose), encoded by WP_011840809.1.
- Maltopentaose -> Maltotriosyltrehalose in the cytosol. Maltooligosyltrehalose synthase (maltopentaose), encoded by WP_011840811.1.
- H2O + Maltotriosyltrehalose -> Maltotriose + Trehalose in the cytosol. Maltooligosyltrehalose trehalohydrolase (maltotriosyltrehalose), encoded by WP_011840809.1.
- Maltohexaose -> Maltotetraosyltrehalose in the cytosol. Maltooligosyltrehalose synthase (maltohexaose), encoded by WP_011840811.1.
- H2O + Maltotetraosyltrehalose -> Maltotetraose + Trehalose in the cytosol. Maltooligosyltrehalose trehalohydrolase (maltotetraosyltrehalose), encoded by WP_011840809.1.
- Maltoheptaose -> Maltopentaosyltrehalose in the cytosol. Maltooligosyltrehalose synthase (maltoheptaose), encoded by WP_011840811.1.
- H2O + Maltopentaosyltrehalose -> Maltopentaose + Trehalose in the cytosol. Maltooligosyltrehalose trehalohydrolase (maltopentaosyltrehalose), encoded by WP_011840809.1.
- 2-Oxobutanoate + CoA + Ferredoxin (oxidized form 4:2) <-> CO2 + H+ + Propanoyl-CoA + Ferredoxin (reduced form 4:2) in the cytosol. Pyruvate synthase, no gene assigned.
- 4-Methyl-2-oxopentanoate + CoA + Ferredoxin (oxidized form 4:2) <-> CO2 + H+ + Isovaleryl-CoA + Ferredoxin (reduced form 4:2) in the cytosol. 4-methyl-2-oxopentaoate dehydrogenase (ferredoxin), no gene assigned.
- (S)-3-Methyl-2-oxopentanoate + CoA + Ferredoxin (oxidized form 4:2) <-> CO2 + H+ + 2-Methylbutanoyl-CoA + Ferredoxin (reduced form 4:2) in the cytosol. 3-methyl-2-oxopentanoate dehydrogenase (ferredoxin), no gene assigned.
- Succinyl-CoA + 3-Methylbutanoic acid <-> Succinate + Isovaleryl-CoA in the cytosol. 3-oxoacid CoA-transferase (Succinyl-CoA: 3-methylbutanoate), no gene assigned.
- Propanoyl-CoA + Succinate -> Propionate (n-C3:0) + Succinyl-CoA in the cytosol. Propanoyl-CoA: succinate CoA-transferase (EC 2.8.3.1), encoded by WP_011337936.1.
- ATP + CoA + Propionate (n-C3:0) -> ADP + Phosphate + Propanoyl-CoA in the cytosol. Acetate-CoA ligase (ADP-forming) (EC 6.2.1.13), encoded by WP_011841528.1 or WP_011842552.1.
- Phosphate + Propanoyl-CoA -> CoA + Propanoyl phosphate in the cytosol. Phosphate acetyltransferase (EC 2.3.1.8), no gene assigned.
- ADP + Propanoyl phosphate <-> ATP + Propionate (n-C3:0) in the cytosol. Propionate kinase (EC 2.7.2.15), encoded by WP_011841783.1 or WP_011841965.1.
- Succinyl-CoA -> (S)-Methylmalonyl-CoA in the cytosol. Methylmalonyl-CoA mutase, encoded by WP_011840653.1.
- H+ + (S)-Methylmalonyl-CoA -> CO2 + Propanoyl-CoA in the cytosol. Methylmalonyl-CoA decarboxylase (EC 4.1.1.9), no gene assigned.
- (R)-Methylmalonyl-CoA <-> (S)-Methylmalonyl-CoA in the cytosol. Methylmalonyl-CoA epimerase (EC 5.1.99.1), encoded by WP_011841690.1 or WP_011842742.1.
- Succinyl-CoA -> (R)-Methylmalonyl-CoA in the cytosol. Methylmalonyl-CoA mutase (EC 5.4.99.2), encoded by WP_011840653.1 or (WP_009564903.1 and WP_011842539.1).
- H2O + Sucrose -> D-Fructose + D-Glucose in the cytosol. Sucrose hydrolyzing enzyme (EC 3.2.1.48), encoded by WP_011840128.1.
- UDPglucose <-> UDPgalactose in the cytosol. UDPglucose 4-epimerase (EC 5.1.3.2), encoded by WP_011841154.1 or WP_011841239.1 or WP_011841492.1 or WP_011841586.1 or WP_011842571.1.
- H2O + Uridine -> D-Ribose + Uracil in the cytosol. Uridine hydrolase (EC 3.2.2.3), encoded by WP_009565414.1.
- D-Xylose <-> D-Xylulose in the cytosol. Xylose isomerase (EC 5.3.1.5), encoded by WP_011841913.1.
- ATP + D-Xylulose -> ADP + H+ + D-Xylulose 5-phosphate in the cytosol. Xylulokinase (EC 2.7.1.17), encoded by WP_011841914.1 or WP_011842130.1.
- Gamma-glutamyl-gamma-butyraldehyde + H2O + NADP+ <-> Gamma-glutamyl-gamma aminobutyric acid + 2 H+ + NADPH in the cytosol. Gamma-glutamyl-gamma aminobutyric acid dehydrogenase (EC 1.2.1.-), no gene assigned.
- Gamma-glutamyl-gamma aminobutyric acid + H2O -> 4-Aminobutanoate + L-Glutamate in the cytosol. Gamma-glutamyl-gamma-aminobutyric acid hydrolase (EC 3.5.1.94), encoded by WP_011841307.1.
- ATP + L-Glutamate + Putrescine -> ADP + Gamma-glutamyl-putrescine + H+ + Phosphate in the cytosol. Gamma glutamyl putrescine synthase (EC 6.3.1.11), encoded by WP_011840249.1.
- Gamma-glutamyl-putrescine + H2O + O2 -> Gamma-glutamyl-gamma-butyraldehyde + Hydrogen peroxide + Ammonium in the cytosol. Gamma glutamyl putrescine oxidase, encoded by WP_011841395.1.